One subsystem of BbovisT2Bo (maureencarey/paradigm), a genome-scale metabolic model of an organism or community that the file does not name: 3 reactions and 2 genes.
The model file names no subsystems; reactions are grouped by the subsystem or pathway that their identifiers have in BiGG, VMH, KEGG or MetaCyc, so a group may be only a fragment of its pathway.

1. D-mannose-6-phosphate aldose-ketose-isomerase, EC 5.3.1.8
   D-Mannose 6-phosphate -> Beta-D-Fructose 6-phosphate  (cytosol)
   Genes: BBOV_III009640-t26_1-p1

2. Mannose 1 phosphate guanylyltransferase, EC 2.7.7.13
   GTP + H+ + D-Mannose 1-phosphate -> GDP-D-mannose + Diphosphate  (cytosol)
   Genes: BBOV_II006730-t26_1-p1

3. D Fructose 1 phosphate D glyceraldehyde 3 phosphate lyase, EC 4.1.2.13
   D-Fructose 1-phosphate -> Dihydroxyacetone phosphate + D-Glyceraldehyde  (cytosol)

Subsystem: Fructose and mannose metabolism